# Triacylglycerol Metabolism TG(12:0/18:0/25:0) (SMP0006993, PW007851)

Organism: Saccharomyces cerevisiae
Category: Metabolite Pathway / Metabolic

## Reactions and transport
1. long-chain fatty acyl-CoA + Glycerol 3-phosphate => Coenzyme A + LPA(12:0/0:0); enzyme: glycerol-3-phosphate O-acyltransferase / dihydroxyacetone phosphate acyltransferase (GPT2); EC 2.3.1.15,2.3.1.42
2. long-chain fatty acyl-CoA + LPA(12:0/0:0) => Coenzyme A + PA(12:0/18:0); enzyme: oleoyl-CoA: lysophosphatidate acyltransferase (LOA1, ALE1, TGL4, SLC1, TGL5); EC 2.3.1.23,2.3.1.51
3. PA(12:0/18:0) + Water => DG(12:0/18:0/0:0) + Phosphate; enzyme: Phosphatidic acid phosphohydrolase 1 (PAH1); EC 3.1.3.4
4. Water + DG(12:0/18:0/0:0) => Palmitic acid + MG(25:0/0:0/0:0) + Hydrogen Ion; enzyme: Lipase 3 (TGL3); EC 3.1.1.3
5. MG(25:0/0:0/0:0) + DG(12:0/18:0/0:0) => TG(12:0/18:0/25:0)
6. Water + TG(12:0/18:0/25:0) => Hydrogen Ion + Fatty Acid + DG(12:0/18:0/0:0); enzyme: triacylglycerol lipase complex (TGL3, TGL4, TGL5, TGL1, TGL2); EC 3.1.1.13
7. long-chain fatty acyl-CoA + DG(12:0/18:0/0:0) => Coenzyme A + TG(12:0/18:0/25:0); enzyme: Diacylglycerol O-acyltransferase 1 (DGA1); EC 2.3.1.20,2.3.1.22
8. Cytidine triphosphate + DG(12:0/18:0/0:0) => PA(12:0/18:0) + CDP + Hydrogen Ion; enzyme: CTP-dependent diacylglycerol kinase 1 (DGK1); EC 2.7.1.174
9. Water + MG(25:0/0:0/0:0) => Glycerol + Palmitic acid + Hydrogen Ion; enzyme: Monoglyceride lipase (YJU3); EC 3.1.1.23
10. long-chain fatty acyl-CoA + Glycerol 3-phosphate => Coenzyme A + LPA(12:0/0:0); enzyme: Glycerol-3-phosphate O-acyltransferase (GPT2, SCT1); EC 2.3.1.15,2.3.1.42

## Proteins
Lipase 3 (TGL3, P40308); Lipase 2 (TGL2, P54857); Lipase 5 (TGL5, Q12043); Lipase 4 (TGL4, P36165); Diacylglycerol O-acyltransferase 1 (DGA1, Q08650); Sterol esterase TGL1 (TGL1, P34163); Monoglyceride lipase (YJU3, P28321); Glycerol-3-phosphate O-acyltransferase 2 (GPT2, P36148); Glycerol-3-phosphate O-acyltransferase 1 (SCT1, P32784); acyl-CoA:lyso-phospholipid acyltransferase (ALE1, Q08548); Probable 1-acyl-sn-glycerol-3-phosphate acyltransferase (SLC1, P33333); Lysophosphatidic acid:oleoyl-CoA acyltransferase 1 (LOA1, Q06508); glycerol-3-phosphate O-acyltransferase / dihydroxyacetone phosphate acyltransferase (GPT2, P36148); CTP-dependent diacylglycerol kinase 1 (DGK1, Q12382); Phosphatidic acid phosphohydrolase 1 (PAH1, P32567)

## Metabolites
CDP; Coenzyme A; Cytidine triphosphate; DG(12:0/18:0/0:0); Fatty Acid; Glycerol; Glycerol 3-phosphate; Hydrogen Ion; LPA(12:0/0:0); MG(25:0/0:0/0:0); PA(12:0/18:0); Palmitic acid; Phosphate; TG(12:0/18:0/25:0); Water; long-chain fatty acyl-CoA

## Summary
A triglyceride (TG, triacylglycerol, TAG, or triacylglyceride) is an ester derived from glycerol and three fatty acids. The biosynthesis of triacylglycerol is localized to the endoplasmic reticulum membrane and starts with glycerol 3-phosphate reacting with acyl-CoA through a glycerol-3-phosphate O-acyltransferase resulting in the release of lysophosphatidic acid (LPA). This, in turn, reacts with an acyl-CoA through a lipase complex resulting in the release of CoA and phosphatidic acid. Phosphatidic acid reacts with water through a phosphatidic acid phosphohydrolase 1 resulting in the release of a phosphate and a diacylglycerol. This reaction can be reversed through a CTP-dependent diacylglycerol kinase. The diacylglycerol reacts in the endoplasmic reticulum with an acyl-CoA through a diacylglycerol O-acyltransferase resulting in the release of coenzyme A and a triacylglycerol. Triacylglycerol metabolism begins with a reaction with water through lipase resulting in the release of a fatty acid, hydrogen ion, and a diacylglycerol. Diacylglycerol then reacts with a lipase 3 resulting in the release of a fatty acid and a monoacylglycerol. Monoacylglycerol reacts with monoglyceride lipase resulting in the release of a fatty acid in glycerol.

## References
PMID 10515935, PMID 16916618, PMID 16267052, PMID 22345606, PMID 11544256, PMID 8196765, PMID 24374639, PMID 7608137, PMID 1332308, PMID 9169874, PMID 8972579, PMID 8203164, PMID 8408076, PMID 9169867